One subsystem of KBase model GCF_000012925.1, a genome-scale metabolic model of Geobacter metallireducens GS-15: 8 reactions and 5 genes.
The model file names no subsystems; reactions are grouped by the subsystem or pathway that their identifiers have in BiGG, VMH, KEGG or MetaCyc, so a group may be only a fragment of its pathway.

reaction | equation | compartment | EC | gene rule | PMID
LL-2,6-Diaminoheptanedioate 2-epimerase | LL-2,6-Diaminopimelate ⇌ meso-2,6-Diaminopimelate | cytosol | 5.1.1.7 | GMET_RS15000 | -
UDP-N-acetylmuramoyl-L-alanyl-D-glutamate:(L)-meso-2,6-diaminoheptanedioate gamma-ligase (ADP-forming) | ATP + meso-2,6-Diaminopimelate + UDP-N-acetylmuramoyl-L-alanyl-D-glutamate → ADP + Phosphate + H+ + UDP-N-acetylmuramoyl-L-alanyl-D-gamma-glutamyl-meso-2-6-diaminopimelate | cytosol | 6.3.2.13 | GMET_RS02035 | -
UDP-N-acetylmuramoyl-L-alanyl-D-glutamyl-meso-2,6-diaminoheptanedioate:D-alanyl-D-alanine ligase(ADP-forming) | ATP + Ala-Ala + UDP-N-acetylmuramoyl-L-alanyl-D-gamma-glutamyl-meso-2-6-diaminopimelate → ADP + Phosphate + H+ + UDP-N-acetylmuramoyl-L-alanyl-D-glutamyl-6-carboxy-L-lysyl-D-alanyl- D-alanine | cytosol | 6.3.2.10, 6.3.2.15 | - | -
meso-2,6-diaminoheptanedioate carboxy-lyase (L-lysine-forming) | H+ + meso-2,6-Diaminopimelate → CO2 + L-Lysine | cytosol | 4.1.1.20 | GMET_RS01100 | -
rxn03012 | L-2-Amino-6-oxopimelate → H2O + H+ + tetrahydrodipicolinate | cytosol | 3.5.99.- | - | -
LL-2,6-diaminoheptanedioate:2-oxoglutarate aminotransferase | 2-Oxoglutarate + LL-2,6-Diaminopimelate ⇌ H2O + L-Glutamate + H+ + tetrahydrodipicolinate | cytosol | 2.6.1.83 | GMET_RS01070 | -
acetyl-CoA:2-oxoglutarate C-acetyltransferase (thioester-hydrolysing, carboxymethyl forming) | H2O + Acetyl-CoA + 2-Oxoglutarate → CoA + H+ + Homocitrate | cytosol | 2.3.3.14, 4.1.3.21 | GMET_RS03475 | -
2,3,4,5-Tetrahydrodipicolinate:NADP+ oxidoreductase | NADPH + H+ + Dihydrodipicolinate → NADP + tetrahydrodipicolinate | cytosol | 1.3.1.26 | - | -

Genes: GMET_RS15000, GMET_RS02035, GMET_RS01100, GMET_RS01070, GMET_RS03475

Subsystem: Lysine biosynthesis